Transport in an organism or community that the file does not name (part 1 of 2)
Subsystem of model_updatedBiggDatabase (BioSystemsUM/bit-analysis), a genome-scale metabolic model of an organism or community that the file does not name. It holds 215 reactions and 65 genes.
The model file names no subsystems; reactions are grouped by the subsystem or pathway that their identifiers have in BiGG, VMH, KEGG or MetaCyc, so a group may be only a fragment of its pathway.

reaction | equation | compartment | EC | gene rule | PMID
MG2abc__cytop: atp c+h2o c+mg2 e→adp c+h c+mg2 c+pi c | mg2 e Magnesium [extracellular space] + atp c ATP C10H12N5O13P3 [cytosol] + h2o c H2O H2O [cytosol] → mg2 c Magnesium [cytosol] + pi c Phosphate [cytosol] + adp c ADP C10H12N5O10P2 [cytosol] + h c H+ [cytosol] | several | 3.6.3.2 | WP_014621434 | -
Kt2r_copy2__cytop: h e+k e⇌h c+k c | h e H+ [extracellular space] + k e Potassium [extracellular space] ⇌ h c H+ [cytosol] + k c Potassium [cytosol] | several | - | WP_014621136 | -
ALAt2r__cytop: ala L e+h e⇌ala L c+h c | h e H+ [extracellular space] + ala L e L-Alanine [extracellular space] ⇌ h c H+ [cytosol] + ala L c L-Alanine [cytosol] | several | - | - | -
ALAt4__cytop: ala L e+na1 e⇌ala L c+na1 c | na1 e Sodium [extracellular space] + ala L e L-Alanine [extracellular space] ⇌ na1 c Sodium [cytosol] + ala L c L-Alanine [cytosol] | several | - | WP_014621564 | -
GLYt4__cytop: gly e+na1 e⇌gly c+na1 c | na1 e Sodium [extracellular space] + gly e Glycine [extracellular space] ⇌ na1 c Sodium [cytosol] + gly c Glycine [cytosol] | several | - | WP_014621564 | -
GLYt2r__cytop: gly e+h e⇌gly c+h c | h e H+ [extracellular space] + gly e Glycine [extracellular space] ⇌ h c H+ [cytosol] + gly c Glycine [cytosol] | several | - | WP_011680847 or WP_014608109 or WP_002951311 | -
ACt2r__cytop: ac e+h e⇌ac c+h c | ac e Acetate [extracellular space] + h e H+ [extracellular space] ⇌ ac c Acetate [cytosol] + h c H+ [cytosol] | several | - | - | -
HPACt2r__cytop: h e+4hphac e⇌h c+4hphac c | h e H+ [extracellular space] + 4hphac e 4-Hydroxyphenylacetate [extracellular space] ⇌ 4hphac c 4-Hydroxyphenylacetate [cytosol] + h c H+ [cytosol] | several | - | - | -
ILEt2r__cytop: h e+ile L e⇌h c+ile L c | h e H+ [extracellular space] + ile L e L-Isoleucine [extracellular space] ⇌ h c H+ [cytosol] + ile L c L-Isoleucine [cytosol] | several | - | WP_014608489 | -
GLCt2__cytop: glc D e+h e⇌glc D c+h c | h e H+ [extracellular space] + glc D e D-Glucose [extracellular space] ⇌ h c H+ [cytosol] + glc D c D-Glucose [cytosol] | several | - | - | -
SO3t__cytop: h e+so3 e⇌h c+so3 c | so3 e Sulfite [extracellular space] + h e H+ [extracellular space] ⇌ h c H+ [cytosol] + so3 c Sulfite [cytosol] | several | - | - | -
DMAt__cytop: h e+dma e⇌h c+dma c | dma e Dimethylamine [extracellular space] + h e H+ [extracellular space] ⇌ dma c Dimethylamine [cytosol] + h c H+ [cytosol] | several | - | WP_014608109 | -
ETHAt6__cytop: etha e+h e⇌etha c+h c | h e H+ [extracellular space] + etha e Ethanolamine [extracellular space] ⇌ h c H+ [cytosol] + etha c Ethanolamine [cytosol] | several | - | WP_014608109 | -
IND3ACt2r__cytop: h c+ind3ac c⇌h e+ind3ac e | h c H+ [cytosol] + ind3ac c Indole 3 acetate C10H8NO2 [cytosol] ⇌ h e H+ [extracellular space] + ind3ac e Indole 3 acetate C10H8NO2 [extracellular space] | several | - | - | -
DSERt2__cytop: h e+ser D e→h c+ser D c | h e H+ [extracellular space] + ser D e D-Serine [extracellular space] → h c H+ [cytosol] + ser D c D-Serine [cytosol] | several | - | WP_011680847 or WP_014608109 or WP_002951311 | -
CITRt2r__cytop: h e+citr L e⇌citr L c+h c | h e H+ [extracellular space] + citr L e L-Citrulline [extracellular space] ⇌ h c H+ [cytosol] + citr L c L-Citrulline [cytosol] | several | - | - | -
DALAt2r__cytop: ala D e+h e⇌ala D c+h c | ala D e D-Alanine [extracellular space] + h e H+ [extracellular space] ⇌ h c H+ [cytosol] + ala D c D-Alanine [cytosol] | several | - | WP_011680847 or WP_014608109 or WP_002951311 | -
PEPTIDO__cytop: ala D c+ppeptido c→0.8ala D e+0.9208peptido c | ppeptido c Ppeptido [cytosol] + ala D c D-Alanine [cytosol] → 0.8 ala D e D-Alanine [extracellular space] + 0.9208 peptido c Peptido [cytosol] | several | - | - | -
LYSt2r__cytop: h e+lys L e⇌h c+lys L c | h e H+ [extracellular space] + lys L e L-Lysine [extracellular space] ⇌ h c H+ [cytosol] + lys L c L-Lysine [cytosol] | several | - | WP_011680847 or WP_014608109 | -
ATPS4r__cytop: adp c+pi c+4.0h e⇌atp c+3.0h c+h2o c | pi c Phosphate [cytosol] + adp c ADP C10H12N5O10P2 [cytosol] + 4 h e H+ [extracellular space] ⇌ 3 h c H+ [cytosol] + atp c ATP C10H12N5O13P3 [cytosol] + h2o c H2O H2O [cytosol] | several | 3.6.3.14 | - | -
GLUt2r__cytop: glu L e+h e⇌glu L c+h c | glu L e L-Glutamate [extracellular space] + h e H+ [extracellular space] ⇌ h c H+ [cytosol] + glu L c L-Glutamate [cytosol] | several | - | WP_014621156 | -
GLUtr__cytop: glu L c⇌glu L r | glu L c L-Glutamate [cytosol] ⇌ glu L r L-Glutamate [endoplasmic reticulum] | several | - | - | -
PACt2r__cytop: h e+pac e⇌h c+pac c | h e H+ [extracellular space] + pac e Phenylacetic acid [extracellular space] ⇌ h c H+ [cytosol] + pac c Phenylacetic acid [cytosol] | several | - | - | -
PNTOt2__cytop: h e+pnto R e⇌h c+pnto R c | pnto R e (R)-Pantothenate [extracellular space] + h e H+ [extracellular space] ⇌ h c H+ [cytosol] + pnto R c (R)-Pantothenate [cytosol] | several | - | - | -
FOLt__cytop: h e+fol e⇌h c+fol c | fol e Folate [extracellular space] + h e H+ [extracellular space] ⇌ h c H+ [cytosol] + fol c Folate [cytosol] | several | - | - | -
LYSt3r__cytop: lys L c+h e⇌h c+lys L e | h e H+ [extracellular space] + lys L c L-Lysine [cytosol] ⇌ h c H+ [cytosol] + lys L e L-Lysine [extracellular space] | several | - | WP_011226260 | -
4ABZt2r__cytop: h e+4abz e⇌4abz c+h c | h e H+ [extracellular space] + 4abz e 4-Aminobenzoate [extracellular space] ⇌ h c H+ [cytosol] + 4abz c 4-Aminobenzoate [cytosol] | several | - | - | -
CITt2r__cytop: cit e+h e⇌cit c+h c | h e H+ [extracellular space] + cit e Citrate [extracellular space] ⇌ h c H+ [cytosol] + cit c Citrate [cytosol] | several | - | - | -
PYRt2__cytop: h e+pyr e⇌h c+pyr c | h e H+ [extracellular space] + pyr e Pyruvate [extracellular space] ⇌ h c H+ [cytosol] + pyr c Pyruvate [cytosol] | several | - | - | -
ALACt2r__cytop: h e+alac S e⇌alac S c+h c | h e H+ [extracellular space] + alac S e (S)-2-Acetolactate [extracellular space] ⇌ h c H+ [cytosol] + alac S c (S)-2-Acetolactate [cytosol] | several | - | - | -
VALt2r__cytop: h e+val L e⇌h c+val L c | h e H+ [extracellular space] + val L e L-Valine [extracellular space] ⇌ h c H+ [cytosol] + val L c L-Valine [cytosol] | several | - | WP_014608489 | -
CYSt2r__cytop: cys L e+h e⇌cys L c+h c | h e H+ [extracellular space] + cys L e L-Cysteine [extracellular space] ⇌ h c H+ [cytosol] + cys L c L-Cysteine [cytosol] | several | - | - | -
MMAt__cytop: h e+mma e⇌h c+mma c | mma e Methylamine [extracellular space] + h e H+ [extracellular space] ⇌ h c H+ [cytosol] + mma c Methylamine [cytosol] | several | - | WP_014608109 | -
CLt3r_2__cytop: h c+2.0cl e⇌2.0cl c+h e | h c H+ [cytosol] + 2 cl e Chloride [extracellular space] ⇌ h e H+ [extracellular space] + 2 cl c Chloride [cytosol] | several | - | - | -
URAt2__cytop: h e+ura e→h c+ura c | ura e Uracil [extracellular space] + h e H+ [extracellular space] → h c H+ [cytosol] + ura c Uracil [cytosol] | several | - | WP_011680858 | -
ACTNt2r__cytop: h e+actn R e⇌h c+actn R c | actn R e R Acetoin C4H8O2 [extracellular space] + h e H+ [extracellular space] ⇌ actn R c R Acetoin C4H8O2 [cytosol] + h c H+ [cytosol] | several | - | - | -
LEUt2r__cytop: h e+leu L e⇌h c+leu L c | h e H+ [extracellular space] + leu L e L-Leucine [extracellular space] ⇌ h c H+ [cytosol] + leu L c L-Leucine [cytosol] | several | - | WP_014608489 | -
PHEt2r__cytop: h e+phe L e→h c+phe L c | h e H+ [extracellular space] + phe L e L-Phenylalanine [extracellular space] → h c H+ [cytosol] + phe L c L-Phenylalanine [cytosol] | several | - | - | -
PHEtec__cytop: phe L e⇌phe L c | phe L e L-Phenylalanine [extracellular space] ⇌ phe L c L-Phenylalanine [cytosol] | several | - | - | -
HISt2r__cytop: h e+his L e→h c+his L c | h e H+ [extracellular space] + his L e L-Histidine [extracellular space] → h c H+ [cytosol] + his L c L-Histidine [cytosol] | several | - | - | -
MAL_Dt2__cytop: h e+mal D e→h c+mal D c | h e H+ [extracellular space] + mal D e D-Malate [extracellular space] → h c H+ [cytosol] + mal D c D-Malate [cytosol] | several | - | - | -
THD2__cytop: nadh c+nadp c+2.0h e→2.0h c+nad c+nadph c | nadh c Nicotinamide adenine dinucleotide - reduced [cytosol] + nadp c Nicotinamide adenine dinucleotide phosphate [cytosol] + 2 h e H+ [extracellular space] → 2 h c H+ [cytosol] + nadph c Nicotinamide adenine dinucleotide phosphate - reduced [cytosol] + nad c Nicotinamide adenine dinucleotide [cytosol] | several | 1.6.1.1 | WP_014621191 or WP_014608095 | -
THMt2__cytop: h e+thm e→h c+thm c | h e H+ [extracellular space] + thm e Thiamin [extracellular space] → h c H+ [cytosol] + thm c Thiamin [cytosol] | several | - | - | -
METt2r__cytop: h e+met L e→h c+met L c | h e H+ [extracellular space] + met L e L-Methionine [extracellular space] → h c H+ [cytosol] + met L c L-Methionine [cytosol] | several | - | - | -
ASPt2r__cytop: asp L e+h e→asp L c+h c | h e H+ [extracellular space] + asp L e L-Aspartate [extracellular space] → h c H+ [cytosol] + asp L c L-Aspartate [cytosol] | several | - | - | -
2PGt6__cytop: h e+2pg e→2pg c+h c | h e H+ [extracellular space] + 2pg e D-Glycerate 2-phosphate [extracellular space] → h c H+ [cytosol] + 2pg c D-Glycerate 2-phosphate [cytosol] | several | - | - | -
CYTDt2__cytop: cytd e+h e→cytd c+h c | h e H+ [extracellular space] + cytd e Cytidine [extracellular space] → h c H+ [cytosol] + cytd c Cytidine [cytosol] | several | - | - | -
MNt2__cytop: h e+mn2 e→h c+mn2 c | h e H+ [extracellular space] + mn2 e Manganese [extracellular space] → h c H+ [cytosol] + mn2 c Manganese [cytosol] | several | - | WP_014621387 | -
ICITt2__cytop: h e+icit e→h c+icit c | icit e Isocitrate [extracellular space] + h e H+ [extracellular space] → h c H+ [cytosol] + icit c Isocitrate [cytosol] | several | - | - | -
URIt2__cytop: h e+uri e→h c+uri c | h e H+ [extracellular space] + uri e Uridine [extracellular space] → h c H+ [cytosol] + uri c Uridine [cytosol] | several | - | - | -
RIBFLVt2__cytop: h e+ribflv e→h c+ribflv c | h e H+ [extracellular space] + ribflv e Riboflavin C17H20N4O6 [extracellular space] → h c H+ [cytosol] + ribflv c Riboflavin C17H20N4O6 [cytosol] | several | - | - | -
DGSNt2__cytop: dgsn e+h e→dgsn c+h c | dgsn e Deoxyguanosine [extracellular space] + h e H+ [extracellular space] → h c H+ [cytosol] + dgsn c Deoxyguanosine [cytosol] | several | - | - | -
ADNt2__cytop: adn e+h e→adn c+h c | h e H+ [extracellular space] + adn e Adenosine [extracellular space] → h c H+ [cytosol] + adn c Adenosine [cytosol] | several | - | - | -
SERt2r__cytop: h e+ser L e→h c+ser L c | h e H+ [extracellular space] + ser L e L-Serine [extracellular space] → h c H+ [cytosol] + ser L c L-Serine [cytosol] | several | - | WP_011680847 or WP_014608109 or WP_002951311 | -
TRPt2r__cytop: h e+trp L e→h c+trp L c | h e H+ [extracellular space] + trp L e L-Tryptophan [extracellular space] → h c H+ [cytosol] + trp L c L-Tryptophan [cytosol] | several | - | WP_011680847 or WP_014608109 or WP_002951311 | -
DADNt2__cytop: dad 2 e+h e→dad 2 c+h c | h e H+ [extracellular space] + dad 2 e Deoxyadenosine [extracellular space] → h c H+ [cytosol] + dad 2 c Deoxyadenosine [cytosol] | several | - | - | -
GLNt2r__cytop: gln L e+h e→gln L c+h c | h e H+ [extracellular space] + gln L e L-Glutamine [extracellular space] → h c H+ [cytosol] + gln L c L-Glutamine [cytosol] | several | - | - | -
GLNt__cytop: gln L e⇌gln L c | gln L e L-Glutamine [extracellular space] ⇌ gln L c L-Glutamine [cytosol] | several | - | - | -
MALTt2__cytop: h e+malt e→h c+malt c | h e H+ [extracellular space] + malt e Maltose C12H22O11 [extracellular space] → h c H+ [cytosol] + malt c Maltose C12H22O11 [cytosol] | several | - | - | -
XANt2__cytop: h e+xan e→h c+xan c | h e H+ [extracellular space] + xan e Xanthine [extracellular space] → h c H+ [cytosol] + xan c Xanthine [cytosol] | several | - | WP_011680858 | -
GLCNt2ir__cytop: h e+glcn D e→h c+glcn D c | h e H+ [extracellular space] + glcn__D_e_D Gluconate C6H11O7 [extracellular space] → h c H+ [cytosol] + glcn__D_c_D Gluconate C6H11O7 [cytosol] | several | - | - | -
DURIt2__cytop: duri e+h e→duri c+h c | h e H+ [extracellular space] + duri e Deoxyuridine [extracellular space] → h c H+ [cytosol] + duri c Deoxyuridine [cytosol] | several | - | - | -
THMDt2__cytop: h e+thymd e→h c+thymd c | thymd e Thymidine C10H14N2O5 [extracellular space] + h e H+ [extracellular space] → thymd c Thymidine C10H14N2O5 [cytosol] + h c H+ [cytosol] | several | - | - | -
DCYTt2__cytop: dcyt e+h e→dcyt c+h c | h e H+ [extracellular space] + dcyt e Deoxycytidine [extracellular space] → h c H+ [cytosol] + dcyt c Deoxycytidine [cytosol] | several | - | - | -
3PGt6__cytop: h e+3pg e→3pg c+h c | h e H+ [extracellular space] + 3pg e 3-Phospho-D-glycerate [extracellular space] → h c H+ [cytosol] + 3pg c 3-Phospho-D-glycerate [cytosol] | several | - | - | -
Kt2r_copy1__cytop: h e+k e→h c+k c | h e H+ [extracellular space] + k e Potassium [extracellular space] → h c H+ [cytosol] + k c Potassium [cytosol] | several | - | - | -
PPAt6__cytop: h e+ppa e→h c+ppa c | h e H+ [extracellular space] + ppa e Propionate (n-C3:0) [extracellular space] → h c H+ [cytosol] + ppa c Propionate (n-C3:0) [cytosol] | several | - | - | -
TYRt2r__cytop: h e+tyr L e→h c+tyr L c | h e H+ [extracellular space] + tyr L e L-Tyrosine [extracellular space] → tyr L c L-Tyrosine [cytosol] + h c H+ [cytosol] | several | - | WP_011680847 or WP_014608109 or WP_002951311 | -
TYRt__cytop: tyr L e⇌tyr L c | tyr L e L-Tyrosine [extracellular space] ⇌ tyr L c L-Tyrosine [cytosol] | several | - | - | -
GLU_Dt2__cytop: h e+glu D e→glu D c+h c | h e H+ [extracellular space] + glu D e D-Glutamate [extracellular space] → h c H+ [cytosol] + glu D c D-Glutamate [cytosol] | several | - | - | -
BTNt2i__cytop: btn e+h e→btn c+h c | btn e Biotin [extracellular space] + h e H+ [extracellular space] → h c H+ [cytosol] + btn c Biotin [cytosol] | several | - | WP_014608145 | -
ASNt2r__cytop: asn L e+h e→asn L c+h c | asn L e L-Asparagine [extracellular space] + h e H+ [extracellular space] → h c H+ [cytosol] + asn L c L-Asparagine [cytosol] | several | - | - | -
GSNt2__cytop: gsn e+h e→gsn c+h c | h e H+ [extracellular space] + gsn e Guanosine [extracellular space] → h c H+ [cytosol] + gsn c Guanosine [cytosol] | several | - | - | -
ARGt2r__cytop: arg L e+h e→arg L c+h c | arg L e L-Arginine [extracellular space] + h e H+ [extracellular space] → h c H+ [cytosol] + arg L c L-Arginine [cytosol] | several | - | (WP_014608109 and WP_002951311) or WP_014608109 or WP_002951311 | -
TREt2__cytop: h e+tre e→h c+tre c | tre e Trehalose [extracellular space] + h e H+ [extracellular space] → h c H+ [cytosol] + tre c Trehalose [cytosol] | several | - | - | -
THRt2r__cytop: h e+thr L e→h c+thr L c | thr L e L-Threonine [extracellular space] + h e H+ [extracellular space] → thr L c L-Threonine [cytosol] + h c H+ [cytosol] | several | - | - | -
LYSabc__cytop: atp c+h2o c+lys L e→adp c+h c+lys L c+pi c | lys L e L-Lysine [extracellular space] + atp c ATP C10H12N5O13P3 [cytosol] + h2o c H2O H2O [cytosol] → pi c Phosphate [cytosol] + adp c ADP C10H12N5O10P2 [cytosol] + h c H+ [cytosol] + lys L c L-Lysine [cytosol] | several | 3.6.3.21 | WP_004197296 or WP_014621828 or WP_014621829 | -
NAt__cytop: na1 e⇌na1 c | na1 e Sodium [extracellular space] ⇌ na1 c Sodium [cytosol] | several | - | - | -
EX_3hoxpac_e__cytop: 3hoxpac_e⇌ | 3hoxpac e 3 Hydroxyphenylacetic acid C8H8O3 [extracellular space] → 3hoxpac_e_3 Hydroxyphenylacetic acid C8H8O3_C8H8O3 [outside] | several | - | - | -
O2t__cytop: o2 e⇌o2 c | o2 e O2 O2 [extracellular space] ⇌ o2 c O2 O2 [cytosol] | several | - | - | -
EX_glyclt_e__cytop: glyclt_e⇌ | glyclt e Glycolate C2H3O3 [extracellular space] → glyclt_e_Glycolate C2H3O3_C2H3O3 [outside] | several | - | - | -
XYLpts__cytop: xyl D e→xu5p D c | xyl D e D-Xylose [extracellular space] → xu5p D c D-Xylulose 5-phosphate [cytosol] | several | - | - | -
ARApts__cytop: pep c+xyl D e→pyr c+xu5p D c | xyl D e D-Xylose [extracellular space] + pep c Phosphoenolpyruvate [cytosol] → xu5p D c D-Xylulose 5-phosphate [cytosol] + pyr c Pyruvate [cytosol] | several | - | - | -
SERabc__cytop: atp c+h2o c+ser L e→adp c+h c+pi c+ser L c | atp c ATP C10H12N5O13P3 [cytosol] + h2o c H2O H2O [cytosol] + ser L e L-Serine [extracellular space] → pi c Phosphate [cytosol] + adp c ADP C10H12N5O10P2 [cytosol] + h c H+ [cytosol] + ser L c L-Serine [cytosol] | several | - | - | -
GLCabc__cytop: atp c+h2o c+glc D e→adp c+glc D c+h c+pi c | glc D e D-Glucose [extracellular space] + atp c ATP C10H12N5O13P3 [cytosol] + h2o c H2O H2O [cytosol] → pi c Phosphate [cytosol] + adp c ADP C10H12N5O10P2 [cytosol] + h c H+ [cytosol] + glc D c D-Glucose [cytosol] | several | 3.6.3.17 | - | -
EX_lcts_e__cytop: lcts_e⇌ | lcts e Lactose C12H22O11 [extracellular space] → lcts_e_Lactose C12H22O11_C12H22O11 [outside] | several | - | - | -
ARAB_Lt__cytop: arab L e⇌arab L c | arab L e L-Arabinose [extracellular space] ⇌ arab L c L-Arabinose [cytosol] | several | - | - | -
EX_ribflv_e__cytop: ribflv_e⇌ | ribflv e Riboflavin C17H20N4O6 [extracellular space] ⇌ ribflv_e_Riboflavin C17H20N4O6_C17H20N4O6 [outside] | several | - | - | -
NACt__cytop: nac e⇌nac c | nac e Nicotinate [extracellular space] ⇌ nac c Nicotinate [cytosol] | several | - | - | -
PYDXNtr__cytop: pydxn e⇌pydxn c | pydxn e Pyridoxine [extracellular space] ⇌ pydxn c Pyridoxine [cytosol] | several | - | - | -
EX_unknown_rbfdeg_e__cytop: unknown rbfdeg e⇌ | unknown rbfdeg e Unknown riboflavin degradation product [extracellular space] → unknown_rbfdeg_e_Unknown riboflavin degradation product_C10H14N2O5 [outside] | several | - | - | -
EX_murein4px4p_e__cytop: murein4px4p_e⇌ | murein4px4p e Two disacharide linked murein units, tetrapeptide corsslinked tetrapeptide (A2pm->D-ala) (middle of chain) [extracellular space] → murein4px4p_e_Two disacharide linked murein units, tetrapeptide corsslinked tetrapeptide (A2pm->D-ala) (middle of chain)_C74H112N14O39 [outside] | several | - | - | -
ASNabc__cytop: atp c+h2o c+asn L e→adp c+asn L c+h c+pi c | asn L e L-Asparagine [extracellular space] + atp c ATP C10H12N5O13P3 [cytosol] + h2o c H2O H2O [cytosol] → pi c Phosphate [cytosol] + adp c ADP C10H12N5O10P2 [cytosol] + h c H+ [cytosol] + asn L c L-Asparagine [cytosol] | several | - | - | -
MNabc__cytop: atp c+h2o c+mn2 e→adp c+h c+mn2 c+pi c | mn2 e Manganese [extracellular space] + atp c ATP C10H12N5O13P3 [cytosol] + h2o c H2O H2O [cytosol] → pi c Phosphate [cytosol] + adp c ADP C10H12N5O10P2 [cytosol] + h c H+ [cytosol] + mn2 c Manganese [cytosol] | several | 3.6.3.35 | - | -
XYLt__cytop: xyl D e⇌xyl D c | xyl D e D-Xylose [extracellular space] ⇌ xyl D c D-Xylose [cytosol] | several | - | - | -
UNK_RBFDEGt__cytop: unknown rbfdeg e⇌unknown rbfdeg c | unknown rbfdeg e Unknown riboflavin degradation product [extracellular space] ⇌ unknown rbfdeg c Unknown riboflavin degradation product [cytosol] | several | - | - | -
CH4St__cytop: ch4s e⇌ch4s c | ch4s e Methanethiol CH4S [extracellular space] ⇌ ch4s c Methanethiol CH4S [cytosol] | several | - | - | -
EX_s_e__cytop: s_e⇌ | s e Sulfur [extracellular space] → s e Sulfur S [outside] | several | - | - | -
NIabc__cytop: atp c+h2o c+ni2 e→adp c+h c+ni2 c+pi c | ni2 e Nickel [extracellular space] + atp c ATP C10H12N5O13P3 [cytosol] + h2o c H2O H2O [cytosol] → pi c Phosphate [cytosol] + adp c ADP C10H12N5O10P2 [cytosol] + h c H+ [cytosol] + ni2 c Nickel [cytosol] | several | 3.6.3.24 | - | -
EX_murein5p5p_e__cytop: murein5p5p_e⇌ | murein5p5p e Two linked disacharide pentapeptide murein units (uncrosslinked, middle of chain) [extracellular space] → murein5p5p_e_Two linked disacharide pentapeptide murein units (uncrosslinked, middle of chain)_C80H124N16O42 [outside] | several | - | - | -
EX_fe3_e__cytop: fe3_e⇌ | fe3 e Iron (Fe3+) [extracellular space] ⇌ fe3_e_Iron (Fe3+)_Fe [outside] | several | - | - | -
EX_udcpdp_e__cytop: udcpdp_e⇌ | udcpdp e Undecaprenyl diphosphate [extracellular space] → udcpdp_e_Undecaprenyl diphosphate_C55H89O7P2 [outside] | several | - | - | -
EX_glyc3p_e__cytop: glyc3p_e⇌ | glyc3p e Glycerol 3-phosphate [extracellular space] → glyc3p_e_Glycerol 3-phosphate_C3H7O6P [outside] | several | - | - | -
MOBDabc__cytop: atp c+h2o c+mobd e→adp c+h c+mobd c+pi c | mobd e Molybdate [extracellular space] + atp c ATP C10H12N5O13P3 [cytosol] + h2o c H2O H2O [cytosol] → pi c Phosphate [cytosol] + adp c ADP C10H12N5O10P2 [cytosol] + h c H+ [cytosol] + mobd c Molybdate [cytosol] | several | 3.6.3.29 | - | -
CH4t__cytop: ch4 e⇌ch4 c | ch4 e Methane [extracellular space] ⇌ ch4 c Methane [cytosol] | several | - | - | -
ACGApts__cytop: pep c+acgam e→acgam6p c+pyr c | acgam e N-Acetyl-D-glucosamine [extracellular space] + pep c Phosphoenolpyruvate [cytosol] → pyr c Pyruvate [cytosol] + acgam6p c N-Acetyl-D-glucosamine 6-phosphate [cytosol] | several | - | - | -
EX_ppa_e__cytop: ppa_e⇌ | ppa e Propionate (n-C3:0) [extracellular space] → ppa_e_Propionate (n-C3:0)_C3H5O2 [outside] | several | - | - | -
NH4t__cytop: nh4 e⇌nh4 c | nh4 e Ammonium [extracellular space] ⇌ nh4 c Ammonium [cytosol] | several | - | WP_014621245 | -
CA2abc__cytop: atp c+h2o c+ca2 e→adp c+ca2 c+h c+pi c | ca2 e Calcium [extracellular space] + atp c ATP C10H12N5O13P3 [cytosol] + h2o c H2O H2O [cytosol] → pi c Phosphate [cytosol] + adp c ADP C10H12N5O10P2 [cytosol] + h c H+ [cytosol] + ca2 c Calcium [cytosol] | several | 3.6.3.8 | WP_014621662 or WP_014621434 | -
St__cytop: s e⇌s c | s e Sulfur [extracellular space] ⇌ s c Sulfur [cytosol] | several | - | - | -
EX_melib_e__cytop: melib_e⇌ | melib e Melibiose C12H22O11 [extracellular space] → melib_e_Melibiose C12H22O11_C12H22O11 [outside] | several | - | - | -
EX_dms_e__cytop: dms_e⇌ | dms e Dimethyl sulfide [extracellular space] → dms_e_Dimethyl sulfide_C2H6S [outside] | several | - | - | -
MANabc__cytop: atp c+h2o c+man e→adp c+h c+man c+pi c | man e D-Mannose [extracellular space] + atp c ATP C10H12N5O13P3 [cytosol] + h2o c H2O H2O [cytosol] → man c D-Mannose [cytosol] + pi c Phosphate [cytosol] + adp c ADP C10H12N5O10P2 [cytosol] + h c H+ [cytosol] | several | - | - | -
EX_glyb_e__cytop: glyb_e⇌ | glyb e Glycine betaine [extracellular space] → glyb_e_Glycine betaine_C5H11NO2 [outside] | several | - | - | -
EX_sucr_e__cytop: sucr_e⇌ | sucr e Sucrose C12H22O11 [extracellular space] → sucr_e_Sucrose C12H22O11_C12H22O11 [outside] | several | - | - | -
EX_2pg_e__cytop: 2pg_e⇌ | 2pg e D-Glycerate 2-phosphate [extracellular space] → 2pg_e_D-Glycerate 2-phosphate_C3H4O7P [outside] | several | - | - | -
H2Ot__cytop: h2o e⇌h2o c | h2o e H2O H2O [extracellular space] ⇌ h2o c H2O H2O [cytosol] | several | - | - | -
MALTabc__cytop: atp c+h2o c+malt e→adp c+h c+malt c+pi c | malt e Maltose C12H22O11 [extracellular space] + atp c ATP C10H12N5O13P3 [cytosol] + h2o c H2O H2O [cytosol] → pi c Phosphate [cytosol] + adp c ADP C10H12N5O10P2 [cytosol] + h c H+ [cytosol] + malt c Maltose C12H22O11 [cytosol] | several | 3.6.3.19 | - | -
ZNabc__cytop: atp c+h2o c+zn2 e→adp c+h c+pi c+zn2 c | zn2 e Zinc [extracellular space] + atp c ATP C10H12N5O13P3 [cytosol] + h2o c H2O H2O [cytosol] → pi c Phosphate [cytosol] + adp c ADP C10H12N5O10P2 [cytosol] + h c H+ [cytosol] + zn2 c Zinc [cytosol] | several | 3.6.3.5 | - | -